One subsystem of Path2Models BMID000000141408, a genome-scale metabolic model of Thioalkalimicrobium cyclicum (strain DSM 14477 / JCM 11371 / ALM1): 18 reactions and 18 genes.
The model assigns no subsystems; reactions are grouped by the KEGG pathway of their KEGG reaction, so a group may be only a fragment of its pathway. Arrows are two-way because the pipeline did not curate directions.

reaction | equation | compartment | EC | gene rule | PMID
D-fructose-1,6-bisphosphate D-glyceraldehyde-3-phosphate-lyase (glycerone-phosphate-forming) | D-fructofuranose 1,6-bisphosphate(4-) <-> D-glyceraldehyde 3-phosphate + glycerone phosphate | intracellular | 4.1.2.13 | Thicy_0092 | -
ATP:D-fructose-6-phosphate 1-phosphotransferase | H(+) + D-fructofuranose 1,6-bisphosphate(4-) + ADP <-> ATP + beta-D-fructofuranose 6-phosphate(2-) | intracellular | 2.7.1.11 | Thicy_0357 or Thicy_1238 | -
D-Fructose-1,6-bisphosphate 1-phosphohydrolase | H2O + D-fructofuranose 1,6-bisphosphate(4-) <-> beta-D-fructofuranose 6-phosphate(2-) + phosphate | intracellular | 3.1.3.11 | Thicy_1238 or Thicy_0357 | -
Acetate:CoA ligase (AMP-forming) | diphosphate(3-) + AMP + acetyl-CoA(4-) <-> CoA + acetate + ATP | intracellular | 6.2.1.1 | Thicy_0872 | -
3-Phosphoserine:2-oxoglutarate aminotransferase | 2-oxoglutarate + O-phospho-L-serine <-> 3-phospho-hydroxypyruvate + L-glutamate | intracellular | 2.6.1.52 | Thicy_0819 | -
3-Phospho-D-glycerate:NAD+ 2-oxidoreductase | H(+) + NADH(2-) + 3-phospho-hydroxypyruvate <-> 3-phospho-D-glycerate + NAD(+) | intracellular | 1.1.1.95 | Thicy_1298 | -
2-Phospho-D-glycerate 2,3-phosphomutase | 3-phospho-D-glycerate <-> 2-phospho-D-glycerate | intracellular | 5.4.2.1, 5.4.2.4 | Thicy_0255 | -
2-phospho-D-glycerate hydro-lyase (phosphoenolpyruvate-forming) | H2O + phosphoenolpyruvate <-> 2-phospho-D-glycerate | intracellular | 4.2.1.11 | Thicy_0711 | -
methanol:NAD+ oxidoreductase | H(+) + NADH(2-) + formaldehyde <-> methanol + NAD(+) | intracellular | 1.1.1.244 | Thicy_0354 | -
Methanol:oxygen oxidereductase | hydrogen peroxide + formaldehyde <-> methanol + dioxygen | intracellular | 1.1.3.13 | Thicy_0354 | -
methanol:ferricytochrome-c oxidoreductase | 2 H(+) + 2 ferrocytochrome c + formaldehyde <-> methanol + 2 ferricytochrome c | intracellular | 1.1.2.7 | Thicy_0354 | -
O-phospho-L-serine phosphohydrolase | H2O + O-phospho-L-serine <-> L-serine + phosphate | intracellular | 3.1.3.2, 3.1.3.26, 3.1.3.3, 3.1.3.8 | Thicy_0450 | -
5,10-Methylenetetrahydrofolate:glycine hydroxymethyltransferase | (6R)-5,10-methylenetetrahydrofolate + H2O + glycine <-> L-serine + (6S)-5,6,7,8-tetrahydrofolate | intracellular | 2.1.2.1 | Thicy_1042 | -
5,10-methylenetetrahydromethanopterin:glycine hydroxymethyltransferase | H2O + glycine + 5,10-methylenetetrahydromethanopterin(3-) <-> L-serine + 5,6,7,8-tetrahydromethanopterin(3-) | intracellular | 2.1.2.-, 2.1.2.1 | Thicy_1042 | -
L-Serine:glyoxylate aminotransferase | L-serine + glyoxylate <-> glycine + 3-hydroxypyruvate | intracellular | 2.6.1.45 | Thicy_1042 | -
phosphate:oxaloacetate carboxy-lyase (adding phosphate;phosphoenolpyruvate-forming) | H(+) + oxaloacetate + phosphate <-> CO(2) + H2O + phosphoenolpyruvate | intracellular | 4.1.1.31 | Thicy_1240 | -
pyruvate:ferredoxin 2-oxidoreductase (CoA-acetylating) | H(+) + CO(2) + reduced ferredoxin + acetyl-CoA(4-) <-> CoA + oxidized ferredoxin + pyruvate | intracellular | 1.2.7.-, 1.2.7.1 | Thicy_0699 or Thicy_0700 or Thicy_0701 or Thicy_1236 | -
ATP:pyruvate,water phosphotransferase | H2O + pyruvate + ATP <-> 2 H(+) + AMP + phosphoenolpyruvate + phosphate | intracellular | 2.7.9.2 | Thicy_1283 or Thicy_0091 | -

Subsystem: Methane metabolism